Biosynthesis of secondary metabolites - Schistosoma haematobium (urinary blood fluke)
KEGG pathway shx01110
Organism: Schistosoma haematobium (urinary blood fluke) (Eukaryotes > Animals > other Protostomes > Flatworms)
Projected from a reference pathway through KEGG orthologs, so not all of it need apply to this organism.
Class: Pathway map

Heme biosynthesis, plants and bacteria, glutamate => heme (module M00121, partly present):
1) L-Glutamate <=> L-Glutamyl-tRNA(Glu). tRNA(Glu) + L-Glutamate + ATP <=> L-Glutamyl-tRNA(Glu) + Diphosphate + AMP (R05578, EC 6.1.1.17). Catalysed by glutamyl-tRNA synthetase: EARS2 (MS3_00006519); bifunctional glutamyl/prolyl-tRNA synthetase: EPRS1_1 (MS3_00008645).
2) L-Glutamyl-tRNA(Glu) <=> (S)-4-Amino-5-oxopentanoate. Reaction R04109. No gene is listed for this step.
3) (S)-4-Amino-5-oxopentanoate <=> 5-Aminolevulinate. Reaction R02272. No gene is listed for this step.
4) 5-Aminolevulinate <=> Porphobilinogen. 2 5-Aminolevulinate <=> Porphobilinogen + 2 H2O (R00036, EC 4.2.1.24). Catalysed by porphobilinogen synthase: MS3_00003968.
5) Porphobilinogen <=> Hydroxymethylbilane. Reaction R00084. No gene is listed for this step.
6) Hydroxymethylbilane <=> Uroporphyrinogen III. Hydroxymethylbilane <=> Uroporphyrinogen III + H2O (R03165, EC 4.2.1.75). Catalysed by uroporphyrinogen-III synthase: MS3_00005621.
7) Uroporphyrinogen III <=> Coproporphyrinogen III. Reaction R03197. No gene is listed for this step.
8) Coproporphyrinogen III <=> Protoporphyrinogen IX. Coproporphyrinogen III + Oxygen <=> Protoporphyrinogen IX + 2 CO2 + 2 H2O (R03220, EC 1.3.3.3). Catalysed by coproporphyrinogen III oxidase: MS3_00011079.
9) Protoporphyrinogen IX <=> Protoporphyrin. Protoporphyrinogen IX + 3 Oxygen <=> Protoporphyrin + 3 Hydrogen peroxide (R03222, EC 1.3.3.4). Catalysed by protoporphyrinogen/coproporphyrinogen III oxidase: MS3_00003509.
10) Protoporphyrin <=> Heme. Protoporphyrin + Fe2+ <=> Heme + 2 H+ (R00310, EC 4.98.1.1). Catalysed by protoporphyrin/coproporphyrin ferrochelatase: MS3_00007045.

Glyoxylate cycle (module M00012, partly present):
1) Acetyl-CoA + Oxaloacetate <=> Citrate. Citrate + CoA <=> Acetyl-CoA + H2O + Oxaloacetate (R00351, EC 2.3.3.1). Catalysed by citrate synthase: MS3_00004863.
2) Citrate <=> cis-Aconitate. Citrate <=> cis-Aconitate + H2O (R01325, EC 4.2.1.3). Catalysed by aconitate hydratase: ACO2_1 (MS3_00008550).
3) cis-Aconitate <=> Isocitrate. Isocitrate <=> cis-Aconitate + H2O (R01900, EC 4.2.1.3). Catalysed by aconitate hydratase: ACO2_1.
4) Isocitrate <=> Glyoxylate. Reaction R00479. No gene is listed for this step.
5) Acetyl-CoA + Glyoxylate => (S)-Malate. Reaction R00472 or R00473 then R10612. No gene is listed for this step.
6) (S)-Malate <=> Oxaloacetate. (S)-Malate + NAD+ <=> Oxaloacetate + NADH + H+ (R00342, EC 1.1.1.37). Catalysed by malate dehydrogenase: MDH1_1 (MS3_00005651); malate dehydrogenase: MDH2 (MS3_00010820).

Further reactions:
4,4-Dimethyl-5alpha-cholesta-8,14,24-trien-3beta-ol <=> 14-Demethyllanosterol. 14-Demethyllanosterol + NADP+ <=> 4,4-Dimethyl-5alpha-cholesta-8,14,24-trien-3beta-ol + NADPH + H+ (R05639, EC 1.3.1.70). Catalysed by Delta14-sterol reductase (lamin-B receptor): MS3_00002182.
Acetoacetyl-CoA + Acetyl-CoA <=> (S)-3-Hydroxy-3-methylglutaryl-CoA. (S)-3-Hydroxy-3-methylglutaryl-CoA + CoA <=> Acetyl-CoA + H2O + Acetoacetyl-CoA (R01978, EC 2.3.3.10). Catalysed by hydroxymethylglutaryl-CoA synthase: HMGCS2_1 (MS3_00002849).
(R)-Mevalonate <=> (R)-5-Phosphomevalonate. ATP + (R)-Mevalonate <=> ADP + (R)-5-Phosphomevalonate (R02245, EC 2.7.1.36). Catalysed by mevalonate kinase: ERG12 (MS3_00007647).
2-Phosphoglycolate <=> Glycolate. 2-Phosphoglycolate + H2O <=> Glycolate + Orthophosphate (R01334, EC 3.1.3.18). Catalysed by phosphoglycolate phosphatase: MS3_00005698.
Glycine <=> L-Serine. 5,10-Methylenetetrahydrofolate + Glycine + H2O <=> Tetrahydrofolate + L-Serine (R00945, EC 2.1.2.1). Catalysed by glycine hydroxymethyltransferase: SHMT2_1 (MS3_00001692).
Glycine <=> Ammonia. Glycine + Tetrahydrofolate + NAD+ <=> 5,10-Methylenetetrahydrofolate + Ammonia + CO2 + NADH + H+ (R01221, EC 1.4.1.27). Catalysed by glycine cleavage system P protein (glycine dehydrogenase): MS3_00003368; dihydrolipoyl dehydrogenase: MS3_00006363.
Riboflavin <=> FMN. ATP + Riboflavin <=> ADP + FMN (R00549, EC 2.7.1.26). Catalysed by riboflavin kinase: MS3_00009047.
2-Methoxy-6-all-trans-polyprenyl-1,4-benzoquinol <=> 5-Methoxy-2-methyl-3-(all-trans-polyprenyl)benzene-1,4-diol. S-Adenosyl-L-methionine + 2-Methoxy-6-all-trans-polyprenyl-1,4-benzoquinol <=> S-Adenosyl-L-homocysteine + 5-Methoxy-2-methyl-3-(all-trans-polyprenyl)benzene-1,4-diol (R09737, EC 2.1.1.201). Catalysed by 2-methoxy-6-polyprenyl-1,4-benzoquinol methylase: COQ5_1 (MS3_00007010).
D-Fructose 6-phosphate <=> D-Mannose 6-phosphate. D-Mannose 6-phosphate <=> D-Fructose 6-phosphate (R00772, EC 5.3.1.8). Catalysed by mannose-6-phosphate isomerase: MS3_00009407.
D-Mannose 6-phosphate <=> D-Mannose 1-phosphate (R01818, EC 5.4.2.8). Catalysed by phosphomannomutase: PMM2_1 (MS3_00008615).
D-Mannose 1-phosphate <=> GDP-mannose. GTP + D-Mannose 1-phosphate <=> Diphosphate + GDP-mannose (R00885, EC 2.7.7.13). Catalysed by mannose-1-phosphate guanylyltransferase: MS3_00001931, MS3_00006927, MS3_00010669.
Glycine <=> 5-Aminolevulinate. Succinyl-CoA + Glycine <=> 5-Aminolevulinate + CoA + CO2 (R00830, EC 2.3.1.37). Catalysed by 5-aminolevulinate synthase: ALAS1_1 (MS3_00006606).
L-Methionine <=> S-Adenosyl-L-methionine. Orthophosphate + Diphosphate + S-Adenosyl-L-methionine <=> ATP + L-Methionine + H2O (R00177, EC 2.5.1.6). Catalysed by S-adenosylmethionine synthetase: MAT1A (MS3_00008801).
(R)-5-Phosphomevalonate <=> (R)-5-Diphosphomevalonate. ATP + (R)-5-Phosphomevalonate <=> ADP + (R)-5-Diphosphomevalonate (R03245, EC 2.7.4.2). Catalysed by phosphomevalonate kinase: MS3_00002105.
L-Tryptophan <=> Tryptamine. L-Tryptophan <=> Tryptamine + CO2 (R00685, EC 4.1.1.105, 4.1.1.28). Catalysed by aromatic-L-amino-acid/L-tryptophan decarboxylase: MS3_00005981.
Ammonia <=> L-Glutamine. ATP + L-Glutamate + Ammonia <=> ADP + Orthophosphate + L-Glutamine (R00253, EC 6.3.1.2). Catalysed by glutamine synthetase: MS3_00002051.
L-Glutamine <=> Carbamoyl phosphate. 2 ATP + L-Glutamine + HCO3- + H2O <=> 2 ADP + Orthophosphate + L-Glutamate + Carbamoyl phosphate (R00575, EC 6.3.5.5). Catalysed by carbamoyl-phosphate synthase / aspartate carbamoyltransferase / dihydroorotase: MS3_00005261.
Isopentenyl diphosphate + Dimethylallyl diphosphate <=> Geranyl diphosphate. Dimethylallyl diphosphate + Isopentenyl diphosphate <=> Diphosphate + Geranyl diphosphate (R01658, EC 2.5.1.1). Catalysed by farnesyl diphosphate synthase: MS3_00005250.
Isopentenyl diphosphate + Geranyl diphosphate <=> trans,trans-Farnesyl diphosphate. Geranyl diphosphate + Isopentenyl diphosphate <=> Diphosphate + trans,trans-Farnesyl diphosphate (R02003, EC 2.5.1.10). Catalysed by farnesyl diphosphate synthase: MS3_00005250.
Phenylpyruvate <=> L-Phenylalanine. L-Phenylalanine + 2-Oxoglutarate <=> Phenylpyruvate + L-Glutamate (R00694, EC 2.6.1.1). Catalysed by aspartate aminotransferase, cytoplasmic: GOT1 (MS3_00006701); aspartate aminotransferase, mitochondrial: GOT2 (MS3_00009096).
trans,trans-Farnesyl diphosphate <=> ditrans,polycis-Polyprenyl diphosphate. trans,trans-Farnesyl diphosphate + n Isopentenyl diphosphate <=> ditrans,polycis-Polyprenyl diphosphate + n Diphosphate (R05556, EC 2.5.1.87). Catalysed by dehydrodolichyl diphosphate syntase complex subunit NUS1: NUS1_1 (MS3_00002713).
trans,trans-Farnesyl diphosphate <=> S-Farnesyl protein. trans,trans-Farnesyl diphosphate + Protein-cysteine <=> S-Farnesyl protein + Diphosphate (R09844, EC 2.5.1.58). Catalysed by protein farnesyltransferase subunit beta: MS3_00003736; protein farnesyltransferase/geranylgeranyltransferase type-1 subunit alpha: MS3_00003468.
S-Farnesyl protein <=> Protein C-terminal S-farnesyl-L-cysteine. S-Farnesyl protein + H2O <=> Protein C-terminal S-farnesyl-L-cysteine + Peptide (R09845, EC 3.4.24.84). Catalysed by STE24 endopeptidase: ZMPSTE24_1 (MS3_00006572); intramembrane prenyl-peptidase: RCE1 (MS3_00004112).
Farnesylcysteine <=> 2-trans,6-trans-Farnesal. Farnesylcysteine + Oxygen + H2O <=> 2-trans,6-trans-Farnesal + L-Cysteine + Hydrogen peroxide (R09562, EC 1.8.3.5, 1.8.3.6). Catalysed by prenylcysteine oxidase / farnesylcysteine lyase: PCYOX1L_1 (MS3_00006212).
Acyl-carrier protein + Malonyl-CoA <=> Malonyl-[acyl-carrier protein]. Malonyl-CoA + Acyl-carrier protein <=> CoA + Malonyl-[acyl-carrier protein] (R01626, EC 2.3.1.39). Catalysed by [acyl-carrier-protein] S-malonyltransferase: MS3_00006241.
Acetyl-CoA + Oxaloacetate <=> Citrate. ATP + Citrate + CoA <=> ADP + Orthophosphate + Acetyl-CoA + Oxaloacetate (R00352, EC 2.3.3.8). Catalysed by ATP citrate (pro-S)-lyase: MS3_00009457.
Acetaldehyde <=> Acetate. Acetaldehyde + NAD+ + H2O <=> Acetate + NADH + H+ (R00710, EC 1.2.1.3). Catalysed by aldehyde dehydrogenase (NAD+): ALDH1B1 (MS3_00008074); aldehyde dehydrogenase family 9 member A1: ALDH9A1_3 (MS3_00009869).
Acetate <=> Acetyl-CoA. ATP + Acetate + CoA <=> AMP + Diphosphate + Acetyl-CoA (R00235, EC 6.2.1.1). Catalysed by acetyl-CoA synthetase: ACSS2_1 (MS3_00007924).
Very-long-chain acyl-CoA + Malonyl-CoA <=> Very-long-chain 3-oxoacyl-CoA. Very-long-chain acyl-CoA + Malonyl-CoA <=> Very-long-chain 3-oxoacyl-CoA + CO2 + CoA (R10825, EC 2.3.1.199). Catalysed by elongation of very long chain fatty acids protein 4: ELOVL4 (MS3_00007908); elongation of very long chain fatty acids protein 7: ELOVL7_4 (MS3_00009485).
Malonyl-CoA <=> Dodecanoyl-[acyl-carrier protein]. Malonyl-CoA + Acetyl-CoA <=> Dodecanoyl-[acyl-carrier protein] (R11671). Catalysed by [acyl-carrier-protein] S-malonyltransferase: MS3_00006241.
(9Z,12Z,15Z)-Octadecatrienoic acid <=> Stearidonic acid. (9Z,12Z,15Z)-Octadecatrienoic acid + Reduced acceptor + Oxygen <=> Stearidonic acid + Acceptor + 2 H2O (R07861, EC 1.14.19.-). Catalysed by acyl-CoA 6-desaturase (Delta-6 desaturase): FADS1_1 (MS3_00001558).
L-Aspartate <=> Oxaloacetate. L-Aspartate + 2-Oxoglutarate <=> Oxaloacetate + L-Glutamate (R00355, EC 2.6.1.1). Catalysed by aspartate aminotransferase, cytoplasmic: GOT1; aspartate aminotransferase, mitochondrial: GOT2.
Pyruvate <=> Acetyl-CoA. Pyruvate + CoA + NAD+ <=> Acetyl-CoA + CO2 + NADH + H+ (R00209, EC 1.2.1.104). Catalysed by pyruvate dehydrogenase E1 component subunit alpha: MS3_00003528; pyruvate dehydrogenase E1 component subunit beta: PDHB1_1 (MS3_00005570); dihydrolipoyl dehydrogenase: MS3_00006363; pyruvate dehydrogenase E2 component (dihydrolipoyllysine-residue acetyltransferase): MS3_00009425.
Oxaloacetate <=> Phosphoenolpyruvate. GTP + Oxaloacetate <=> GDP + Phosphoenolpyruvate + CO2 (R00431, EC 4.1.1.32). Catalysed by phosphoenolpyruvate carboxykinase (GTP): PCK1 (MS3_00009663).
Oxaloacetate <=> Phosphoenolpyruvate. ITP + Oxaloacetate <=> IDP + Phosphoenolpyruvate + CO2 (R00726, EC 4.1.1.32). Catalysed by phosphoenolpyruvate carboxykinase (GTP): PCK1.
3,4-Dihydroxy-L-phenylalanine <=> Dopamine. 3,4-Dihydroxy-L-phenylalanine <=> Dopamine + CO2 (R02080, EC 4.1.1.28). Catalysed by aromatic-L-amino-acid/L-tryptophan decarboxylase: MS3_00005981.
L-Tyrosine <=> 3,4-Dihydroxy-L-phenylalanine. L-Tyrosine + Oxygen <=> 3,4-Dihydroxy-L-phenylalanine + H2O (R00731, EC 1.14.18.1). Catalysed by tyrosinase: MS3_00005233.
L-Tyrosine <=> 3-(4-Hydroxyphenyl)pyruvate. L-Tyrosine + 2-Oxoglutarate <=> 3-(4-Hydroxyphenyl)pyruvate + L-Glutamate (R00734, EC 2.6.1.1). Catalysed by aspartate aminotransferase, cytoplasmic: GOT1; aspartate aminotransferase, mitochondrial: GOT2.
L-Tyrosine <=> Tyramine. L-Tyrosine <=> Tyramine + CO2 (R00736, EC 4.1.1.28). Catalysed by aromatic-L-amino-acid/L-tryptophan decarboxylase: MS3_00005981.
Tyramine <=> Dopamine. Tyramine + Oxygen + NADH + H+ <=> Dopamine + NAD+ + H2O (R02383, EC 1.14.18.1). Catalysed by tyrosinase: MS3_00005233.
L-Tyrosine <=> 3,4-Dihydroxy-L-phenylalanine. L-Tyrosine + Tetrahydrobiopterin + Oxygen <=> 3,4-Dihydroxy-L-phenylalanine + 4a-Hydroxytetrahydrobiopterin (R07212, EC 1.14.16.2). Catalysed by tyrosine 3-monooxygenase: MS3_00010321.
Dimethylallyl diphosphate <=> tRNA containing 6-isopentenyladenosine. Dimethylallyl diphosphate + tRNA adenine <=> Diphosphate + tRNA containing 6-isopentenyladenosine (R01122, EC 2.5.1.75). Catalysed by tRNA dimethylallyltransferase: TRIT1_1 (MS3_00002243).
2-Oxoglutarate <=> Succinyl-CoA. 2-Oxoglutarate + CoA + NAD+ <=> Succinyl-CoA + CO2 + NADH + H+ (R08549, EC 1.2.1.105). Catalysed by 2-oxoglutarate dehydrogenase E1 component: MS3_00004238; dihydrolipoyl dehydrogenase: MS3_00006363; 2-oxoglutarate dehydrogenase E2 component (dihydrolipoamide succinyltransferase): MS3_00006398.
L-Glutamate <=> L-Glutamyl 5-phosphate. ATP + L-Glutamate <=> ADP + L-Glutamyl 5-phosphate (R00239, EC 2.7.2.11). Catalysed by delta-1-pyrroline-5-carboxylate synthetase: MS3_00007390.
Coproporphyrinogen III <=> Coproporphyrin III. Coproporphyrinogen III + 3 Oxygen <=> Coproporphyrin III + 3 Hydrogen peroxide (R04178, EC 1.3.3.15). Catalysed by protoporphyrinogen/coproporphyrinogen III oxidase: MS3_00003509.
Heme <=> Heme O. Heme + H2O + trans,trans-Farnesyl diphosphate <=> Heme O + Diphosphate (R07411, EC 2.5.1.141). Catalysed by heme o synthase: COX10 (MS3_00009213).
3-Phospho-D-glycerate <=> 3-Phospho-D-glyceroyl phosphate. ATP + 3-Phospho-D-glycerate <=> ADP + 3-Phospho-D-glyceroyl phosphate (R01512, EC 2.7.2.3). Catalysed by phosphoglycerate kinase: PGK1_1 (MS3_00005490).
L-Serine <=> L-Cysteine. L-Serine + Hydrogen sulfide <=> L-Cysteine + H2O (R00891, EC 4.2.1.22). Catalysed by cystathionine beta-synthase: MS3_00010237.
L-Serine <=> L-Cystathionine. L-Serine + L-Homocysteine <=> L-Cystathionine + H2O (R01290, EC 4.2.1.22). Catalysed by cystathionine beta-synthase: MS3_00010237.
L-Cystathionine <=> L-Cysteine. L-Cystathionine + H2O <=> L-Cysteine + Ammonia + 2-Oxobutanoate (R01001, EC 4.4.1.1). Catalysed by cystathionine gamma-lyase: MS3_00001714.
L-Cystathionine <=> L-Homocysteine. L-Cystathionine + H2O <=> L-Homocysteine + Ammonia + Pyruvate (R01286, EC 4.4.1.13). Catalysed by kynurenine---oxoglutarate transaminase / cysteine-S-conjugate beta-lyase / glutamine---phenylpyruvate transaminase: CCBL2_2 (MS3_00010059).
2-Phospho-D-glycerate <=> Phosphoenolpyruvate. 2-Phospho-D-glycerate <=> Phosphoenolpyruvate + H2O (R00658, EC 4.2.1.11). Catalysed by enolase 4: ENO4 (MS3_00009336).
2-Phospho-D-glycerate <=> 3-Phospho-D-glycerate (R01518, EC 5.4.2.11). Catalysed by 2,3-bisphosphoglycerate-dependent phosphoglycerate mutase: PGAM2 (MS3_00007505).
Ammonia <=> L-Glutamine. L-Glutamine + H2O <=> L-Glutamate + Ammonia (R00256, EC 3.5.1.2, 6.3.5.5). Catalysed by glutaminase: MS3_00000569; carbamoyl-phosphate synthase / aspartate carbamoyltransferase / dihydroorotase: MS3_00005261.
L-Proline <=> (S)-1-Pyrroline-5-carboxylate. L-Proline + NAD+ <=> (S)-1-Pyrroline-5-carboxylate + NADH + H+ (R01248, EC 1.5.1.2). Catalysed by pyrroline-5-carboxylate reductase: PROC1_1 (MS3_00001961).
L-Proline <=> (S)-1-Pyrroline-5-carboxylate. L-Proline + NADP+ <=> (S)-1-Pyrroline-5-carboxylate + NADPH + H+ (R01251, EC 1.5.1.2). Catalysed by pyrroline-5-carboxylate reductase: PROC1_1.
L-Proline <=> (S)-1-Pyrroline-5-carboxylate. L-Proline + Quinone <=> (S)-1-Pyrroline-5-carboxylate + Hydroquinone (R01253, EC 1.5.5.2). Catalysed by proline dehydrogenase: PRDH1_1 (MS3_00007185).
ATP + Glycerol <=> ADP + sn-Glycerol 3-phosphate (R00847, EC 2.7.1.30). Catalysed by glycerol kinase: MS3_00008647.
ADP <=> ATP. ATP + H2O <=> ADP + Orthophosphate (R00086, EC 3.6.1.5). Catalysed by apyrase: ENTPD3_1 (MS3_00007378).
Links 1-Acylglycerol and Glycerol. 1-Acylglycerol + H2O <=> Glycerol + Fatty acid (R01351, EC 3.1.1.23). Catalysed by abhydrolase domain-containing protein 16A: ABHD16A_1 (MS3_00004146).
Links Glycerol and D-Glyceraldehyde. Glycerol + NAD+ <=> D-Glyceraldehyde + NADH + H+ (R01036, EC 1.1.1.21). Catalysed by aldehyde reductase: AKR1A1 (MS3_00008142).
Links D-Glyceraldehyde and D-Glycerate. D-Glyceraldehyde + NAD+ + H2O <=> D-Glycerate + NADH + H+ (R01752, EC 1.2.1.3). Catalysed by aldehyde dehydrogenase (NAD+): ALDH1B1; aldehyde dehydrogenase family 9 member A1: ALDH9A1_3.
1,2-Diacyl-sn-glycerol <=> Phosphatidate. Phosphatidate + H2O <=> 1,2-Diacyl-sn-glycerol + Orthophosphate (R02239, EC 3.1.3.4). Catalysed by phospholipid phosphatase: PLPP1 (MS3_00002913), MS3_00010269; phosphatidate phosphatase LPIN: ANK2_1 (MS3_00001937), LPIN2_2 (MS3_00007253).
Phosphatidylethanolamine <=> Phosphatidate. Phosphatidylethanolamine + H2O <=> Ethanolamine + Phosphatidate (R02051, EC 3.1.4.4). Catalysed by phospholipase D1/2: PLD2_1 (MS3_00001834); phospholipase D3/4: PLD3 (MS3_00007640).
Phosphatidylcholine <=> Phosphatidate. Phosphatidylcholine + H2O <=> Phosphatidate + Choline (R01310, EC 3.1.4.4). Catalysed by phospholipase D1/2: PLD2_1; phospholipase D3/4: PLD3.
Phosphatidate <=> 1-Acyl-sn-glycerol 3-phosphate. Phosphatidate + CoA <=> 1-Acyl-sn-glycerol 3-phosphate + Acyl-CoA (R02241, EC 2.3.1.51). Catalysed by lysocardiolipin and lysophospholipid acyltransferase: LCLAT1 (MS3_00001261); lysophospholipid acyltransferase 1/2: MBOAT1_1 (MS3_00002360), MBOAT1_4 (MS3_00004921); lysophosphatidiate acyltransferase: AGPAT5_1 (MS3_00002830).
1,2-Diacyl-sn-glycerol <=> Phosphatidate. ATP + 1,2-Diacyl-sn-glycerol <=> ADP + Phosphatidate (R02240, EC 2.7.1.107). Catalysed by diacylglycerol kinase (ATP): MS3_00001785, MS3_00002455.
Links Triacylglycerol and 1,2-Diacyl-sn-glycerol. Triacylglycerol + CoA <=> 1,2-Diacyl-sn-glycerol + Acyl-CoA (R02251, EC 2.3.1.20). Catalysed by diacylglycerol O-acyltransferase 1: DGAT1_1 (MS3_00003249).
Phosphatidylethanolamine <=> 1,2-Diacyl-sn-glycerol. Phosphatidylethanolamine + H2O <=> 1,2-Diacyl-sn-glycerol + Ethanolamine phosphate (R02052, EC 3.1.4.62). Catalysed by ceramide phosphoethanolamine synthase / phosphatidylethanolamine phospholipase C: SAMD8 (MS3_00010145).
Phosphatidylethanolamine <=> 1,2-Diacyl-sn-glycerol. CDP-ethanolamine + 1,2-Diacyl-sn-glycerol <=> CMP + Phosphatidylethanolamine (R02057, EC 2.7.8.1). Catalysed by ethanolaminephosphotransferase: MS3_00004008.
ADP <=> ATP. ATP + NDP <=> ADP + Nucleoside triphosphate (R00331, EC 2.7.4.6). Catalysed by nucleoside-diphosphate kinase: NME7_1 (MS3_00003841), NME2 (MS3_00004730), NME1 (MS3_00005971), NME6 (MS3_00008930).
L-Ornithine <=> L-Glutamate 5-semialdehyde. L-Ornithine + 2-Oxoglutarate <=> L-Glutamate 5-semialdehyde + L-Glutamate (R00667, EC 2.6.1.13). Catalysed by ornithine--oxo-acid transaminase: MS3_00005741.
L-Glutamate 5-semialdehyde <=> L-Glutamyl 5-phosphate. L-Glutamate 5-semialdehyde + Orthophosphate + NADP+ <=> L-Glutamyl 5-phosphate + NADPH + H+ (R03313, EC 1.2.1.41). Catalysed by delta-1-pyrroline-5-carboxylate synthetase: MS3_00007390.
sn-Glycerol 3-phosphate <=> Glycerone phosphate. sn-Glycerol 3-phosphate + NAD+ <=> Glycerone phosphate + NADH + H+ (R00842, EC 1.1.1.8). Catalysed by glycerol-3-phosphate dehydrogenase (NAD+): GPD1L_6 (MS3_00004272), GPD1L_10 (MS3_00010302).
sn-Glycerol 3-phosphate <=> Glycerone phosphate. sn-Glycerol 3-phosphate + FAD <=> Glycerone phosphate + FADH2 (R00848, EC 1.1.5.3). Catalysed by glycerol-3-phosphate dehydrogenase: GPD2_1 (MS3_00002195).
D-Ribulose 5-phosphate <=> D-Xylulose 5-phosphate (R01529, EC 5.1.3.1). Catalysed by ribulose-phosphate 3-epimerase: MS3_00006984.
4-Hydroxy-3-polyprenylbenzoate <=> 3,4-Dihydroxy-5-polyprenylbenzoate. 4-Hydroxy-3-polyprenylbenzoate + 2 Reduced [2Fe-2S] ferredoxin + Oxygen + 2 H+ <=> 3,4-Dihydroxy-5-polyprenylbenzoate + 2 Oxidized [2Fe-2S] ferredoxin + H2O (R08770, EC 1.14.15.45). Catalysed by 4-hydroxy-3-polyprenylbenzoate 5-hydroxylase / 2-methoxy-6-polyprenylphenol 4-hydroxylase: COQ6_1 (MS3_00003848).
3-Methoxy-4-hydroxy-5-polyprenylbenzoate <=> 2-Polyprenyl-6-methoxyphenol. 3-Methoxy-4-hydroxy-5-polyprenylbenzoate <=> 2-Polyprenyl-6-methoxyphenol + CO2 (R08772, EC 4.1.1.130). Catalysed by 4-hydroxy-3-methoxy-5-polyprenylbenzoate decarboxylase: COQ4_1 (MS3_00005991).
2-Polyprenyl-6-methoxyphenol <=> 2-Polyprenyl-6-methoxy-1,4-benzoquinone. 2-Polyprenyl-6-methoxyphenol + Oxygen <=> 2-Polyprenyl-6-methoxy-1,4-benzoquinone + H2O (R08773, EC 1.14.13.-). Catalysed by 4-hydroxy-3-polyprenylbenzoate 5-hydroxylase / 2-methoxy-6-polyprenylphenol 4-hydroxylase: COQ6_1.
2-Polyprenyl-6-methoxy-1,4-benzoquinone <=> 2-Polyprenyl-3-methyl-6-methoxy-1,4-benzoquinone. 2-Polyprenyl-6-methoxy-1,4-benzoquinone + S-Adenosyl-L-methionine <=> 2-Polyprenyl-3-methyl-6-methoxy-1,4-benzoquinone + S-Adenosyl-L-homocysteine (R08774). Catalysed by 2-methoxy-6-polyprenyl-1,4-benzoquinol methylase: COQ5_1.
2-Polyprenyl-3-methyl-6-methoxy-1,4-benzoquinone <=> 2-Polyprenyl-3-methyl-5-hydroxy-6-methoxy-1,4-benzoquinone. 2-Polyprenyl-3-methyl-6-methoxy-1,4-benzoquinone + NADH + Oxygen <=> 2-Polyprenyl-3-methyl-5-hydroxy-6-methoxy-1,4-benzoquinone + NAD+ + H2O (R13408, EC 1.14.13.253). Catalysed by 3-demethoxyubiquinone 3-hydroxylase (NADH): COQ7_1 (MS3_00010358).
D-Fructose 6-phosphate <=> D-Fructose 1,6-bisphosphate. ATP + D-Fructose 6-phosphate <=> ADP + D-Fructose 1,6-bisphosphate (R00756, EC 2.7.1.11). Catalysed by 6-phosphofructokinase 1: MS3_00009179.
D-Fructose 1,6-bisphosphate <=> Glycerone phosphate + D-Glyceraldehyde 3-phosphate (R01068, EC 4.1.2.13). Catalysed by fructose-bisphosphate aldolase, class I: MS3_00007394.
D-Glyceraldehyde 3-phosphate <=> 3-Phospho-D-glyceroyl phosphate. D-Glyceraldehyde 3-phosphate + Orthophosphate + NAD+ <=> 3-Phospho-D-glyceroyl phosphate + NADH + H+ (R01061, EC 1.2.1.12). Catalysed by glyceraldehyde 3-phosphate dehydrogenase (phosphorylating): GAPDH2_1 (MS3_00009816).
D-Glyceraldehyde 3-phosphate + D-Fructose 6-phosphate <=> D-Erythrose 4-phosphate + D-Xylulose 5-phosphate. D-Fructose 6-phosphate + D-Glyceraldehyde 3-phosphate <=> D-Erythrose 4-phosphate + D-Xylulose 5-phosphate (R01067, EC 2.2.1.1). Catalysed by transketolase: MS3_00001994.
D-Glyceraldehyde 3-phosphate + Sedoheptulose 7-phosphate <=> D-Xylulose 5-phosphate + D-Ribose 5-phosphate. Sedoheptulose 7-phosphate + D-Glyceraldehyde 3-phosphate <=> D-Ribose 5-phosphate + D-Xylulose 5-phosphate (R01641, EC 2.2.1.1). Catalysed by transketolase: MS3_00001994.
D-Ribose 5-phosphate <=> 5-Phospho-alpha-D-ribose 1-diphosphate. ATP + D-Ribose 5-phosphate <=> AMP + 5-Phospho-alpha-D-ribose 1-diphosphate (R01049, EC 2.7.6.1). Catalysed by ribose-phosphate pyrophosphokinase: PRPS1 (MS3_00006996).
D-Glyceraldehyde 3-phosphate + Sedoheptulose 7-phosphate <=> D-Erythrose 4-phosphate + D-Fructose 6-phosphate. Sedoheptulose 7-phosphate + D-Glyceraldehyde 3-phosphate <=> D-Erythrose 4-phosphate + D-Fructose 6-phosphate (R08575, EC 2.2.1.2). Catalysed by transaldolase: TALDO1 (MS3_00009379).
D-Fructose 6-phosphate <=> D-Fructose 1,6-bisphosphate. D-Fructose 1,6-bisphosphate + H2O <=> D-Fructose 6-phosphate + Orthophosphate (R00762, EC 3.1.3.11). Catalysed by fructose-1,6-bisphosphatase I: FBP2_1 (MS3_00009436).
2-Oxoadipate <=> Glutaryl-CoA. 2-Oxoadipate + CoA + NAD+ <=> Glutaryl-CoA + CO2 + NADH + H+ (R01933, EC 1.2.1.-). Catalysed by dihydrolipoyl dehydrogenase: MS3_00006363; 2-oxoglutarate dehydrogenase E2 component (dihydrolipoamide succinyltransferase): MS3_00006398.
Propanoyl-CoA <=> (S)-Methylmalonyl-CoA. ATP + Propanoyl-CoA + HCO3- <=> ADP + Orthophosphate + (S)-Methylmalonyl-CoA (R01859, EC 6.4.1.3). Catalysed by propionyl-CoA carboxylase alpha subunit: PCCA1 (MS3_00010073); propionyl-CoA carboxylase beta subunit: MS3_00010041.
Isocitrate <=> 2-Oxoglutarate. Isocitrate + NAD+ <=> 2-Oxoglutarate + CO2 + NADH + H+ (R00709, EC 1.1.1.41). Catalysed by isocitrate dehydrogenase (NAD+): IDH3G_1 (MS3_00001609), IDH3B (MS3_00005125), IDH3A_1 (MS3_00011183).
D-Glucose 1-phosphate <=> alpha-D-Glucose 6-phosphate (R00959, EC 5.4.2.2). Catalysed by phosphoglucomutase / phosphopentomutase: PGM2 (MS3_00006757).
alpha-D-Glucose 6-phosphate <=> beta-D-Glucose 6-phosphate (R02739, EC 5.3.1.9). Catalysed by glucose-6-phosphate isomerase: MS3_00010312.
beta-D-Glucose 6-phosphate <=> D-Glucono-1,5-lactone 6-phosphate. beta-D-Glucose 6-phosphate + NADP+ <=> D-Glucono-1,5-lactone 6-phosphate + NADPH + H+ (R02736, EC 1.1.1.363, 1.1.1.49). Catalysed by glucose-6-phosphate 1-dehydrogenase: G6PD_1 (MS3_00001362).
D-Glucono-1,5-lactone 6-phosphate <=> 6-Phospho-D-gluconate. D-Glucono-1,5-lactone 6-phosphate + H2O <=> 6-Phospho-D-gluconate (R02035, EC 3.1.1.31). Catalysed by 6-phosphogluconolactonase: MS3_00004631.
6-Phospho-D-gluconate <=> D-Ribulose 5-phosphate. 6-Phospho-D-gluconate + NADP+ <=> D-Ribulose 5-phosphate + CO2 + NADPH + H+ (R01528, EC 1.1.1.44). Catalysed by 6-phosphogluconate dehydrogenase: MS3_00010760.
6-Phospho-D-gluconate <=> D-Ribulose 5-phosphate. 6-Phospho-D-gluconate + NAD+ <=> D-Ribulose 5-phosphate + CO2 + NADH + H+ (R10221, EC 1.1.1.343). Catalysed by 6-phosphogluconate dehydrogenase: MS3_00010760.
beta-D-Glucose 6-phosphate <=> D-Glucono-1,5-lactone 6-phosphate. beta-D-Glucose 6-phosphate + NAD+ <=> D-Glucono-1,5-lactone 6-phosphate + NADH + H+ (R10907, EC 1.1.1.363). Catalysed by glucose-6-phosphate 1-dehydrogenase: G6PD_1.
alpha-D-Glucose 6-phosphate <=> beta-D-Fructose 6-phosphate (R02740, EC 5.3.1.9). Catalysed by glucose-6-phosphate isomerase: MS3_00010312.
alpha-D-Glucose 6-phosphate <=> D-Fructose 6-phosphate (R13199, EC 5.3.1.9). Catalysed by glucose-6-phosphate isomerase: MS3_00010312.
D-Glucose 6-phosphate <=> D-Glucose. ATP + D-Glucose <=> ADP + D-Glucose 6-phosphate (R00299, EC 2.7.1.1). Catalysed by hexokinase: MS3_00007643.
D-Gluconic acid <=> 6-Phospho-D-gluconate. ATP + D-Gluconic acid <=> ADP + 6-Phospho-D-gluconate (R01737, EC 2.7.1.12). Catalysed by gluconokinase: MS3_00005107.
D-Glucose 6-phosphate <=> D-Glucose. D-Glucose 6-phosphate + H2O <=> D-Glucose + Orthophosphate (R00303, EC 3.1.3.9). Catalysed by glucose-6-phosphatase: G6PC3 (MS3_00005225).
D-Glucose 6-phosphate <=> D-Fructose 6-phosphate (R00771, EC 5.3.1.9). Catalysed by glucose-6-phosphate isomerase: MS3_00010312.
Starch <=> D-Glucose 1-phosphate. Starch + Orthophosphate <=> Amylose + D-Glucose 1-phosphate (R02111, EC 2.4.1.1). Catalysed by glycogen phosphorylase: MS3_00004566; glycogen debranching enzyme: MS3_00002958.
Succinate <=> Succinyl-CoA. GTP + Succinate + CoA <=> GDP + Orthophosphate + Succinyl-CoA (R00432, EC 6.2.1.4). Catalysed by succinyl-CoA synthetase alpha subunit: SUCLG1_1 (MS3_00010947).
Succinate <=> Succinyl-CoA. ITP + Succinate + CoA <=> IDP + Orthophosphate + Succinyl-CoA (R00727, EC 6.2.1.4). Catalysed by succinyl-CoA synthetase alpha subunit: SUCLG1_1.
Succinate <=> Fumarate. Quinone + Succinate <=> Hydroquinone + Fumarate (R02164, EC 1.3.5.1). Catalysed by succinate dehydrogenase (ubiquinone) flavoprotein subunit: MS3_00004515; succinate dehydrogenase (ubiquinone) iron-sulfur subunit: MS3_00010028; succinate dehydrogenase (ubiquinone) membrane anchor subunit: MS3_00001777.
Fe-coproporphyrin III <=> Coproporphyrin III. Fe-coproporphyrin III + 2 H+ <=> Coproporphyrin III + Fe2+ (R11329, EC 4.99.1.9). Catalysed by protoporphyrin/coproporphyrin ferrochelatase: MS3_00007045.
Aminofructose 6-phosphate <=> Iminoerythrose 4-phosphate. Aminofructose 6-phosphate + D-Ribose 5-phosphate <=> Iminoerythrose 4-phosphate + Sedoheptulose 7-phosphate (R06590, EC 2.2.1.1). Catalysed by transketolase: MS3_00001994.
AMP <=> ADP. ADP + H2O <=> AMP + Orthophosphate (R00122, EC 3.6.1.5). Catalysed by apyrase: ENTPD3_1.
AMP <=> ADP. ATP + AMP <=> 2 ADP (R00127, EC 2.7.4.3). Catalysed by adenylate kinase: AK2_1 (MS3_00003894), AK7 (MS3_00004481).
AMP <=> IMP. AMP + H2O <=> IMP + Ammonia (R00181, EC 3.5.4.6). Catalysed by AMP deaminase: AMPD2_1 (MS3_00006412).
IMP <=> Xanthosine 5'-phosphate. IMP + NAD+ + H2O <=> Xanthosine 5'-phosphate + NADH + H+ (R01130, EC 1.1.1.205). Catalysed by IMP dehydrogenase: IMPDH2 (MS3_00007862).
Xanthosine 5'-phosphate <=> Xanthine. Xanthosine 5'-phosphate + Diphosphate <=> Xanthine + 5-Phospho-alpha-D-ribose 1-diphosphate (R02142, EC 2.4.2.8). Catalysed by hypoxanthine phosphoribosyltransferase: HPRT1_1 (MS3_00001326), MS3_00008015, MS3_00008016.
Xanthosine 5'-phosphate <=> Xanthosine. Xanthosine 5'-phosphate + H2O <=> Xanthosine + Orthophosphate (R02719, EC 3.1.3.5). Catalysed by 5'-nucleotidase: NT5C2 (MS3_00006064).
Xanthosine <=> Xanthine. Xanthosine + Orthophosphate <=> Xanthine + alpha-D-Ribose 1-phosphate (R02297, EC 2.4.2.1). Catalysed by purine-nucleoside phosphorylase: MS3_00002869, MS3_00002870, MS3_00002872.
AMP <=> ADP. Nucleoside triphosphate + AMP <=> NDP + ADP (R00333, EC 2.7.4.10). Catalysed by nucleoside-triphosphate--adenylate kinase: AK3_1 (MS3_00002751).
Sulfate <=> Adenylyl sulfate. ATP + Sulfate <=> Diphosphate + Adenylyl sulfate (R00529, EC 2.7.7.4). Catalysed by 3'-phosphoadenosine 5'-phosphosulfate synthase: PAPSS2 (MS3_00008517).
N-Acetylornithine <=> L-Ornithine. N-Acetylornithine + H2O <=> Acetate + L-Ornithine (R00669, EC 3.5.1.14). Catalysed by aminoacylase: ACY1 (MS3_00003253).
(S)-Lactate <=> Pyruvate. (S)-Lactate + NAD+ <=> Pyruvate + NADH + H+ (R00703, EC 1.1.1.27). Catalysed by L-lactate dehydrogenase: MS3_00003193, MS3_00004080, MS3_00004081, MS3_00004082.
Ethanol <=> Acetaldehyde. Ethanol + NAD+ <=> Acetaldehyde + NADH + H+ (R00754, EC 1.1.1.1). Catalysed by S-(hydroxymethyl)glutathione dehydrogenase / alcohol dehydrogenase: ADH5_1 (MS3_00003151).
beta-D-Glucose <=> beta-D-Glucose 6-phosphate. ATP + beta-D-Glucose <=> ADP + beta-D-Glucose 6-phosphate (R01600, EC 2.7.1.1). Catalysed by hexokinase: MS3_00007643.
alpha-D-Glucose <=> alpha-D-Glucose 6-phosphate. ATP + alpha-D-Glucose <=> ADP + alpha-D-Glucose 6-phosphate (R01786, EC 2.7.1.1). Catalysed by hexokinase: MS3_00007643.
1-(5'-Phosphoribosyl)-5-amino-4-(N-succinocarboxamide)-imidazole <=> 1-(5'-Phosphoribosyl)-5-amino-4-imidazolecarboxamide. 1-(5'-Phosphoribosyl)-5-amino-4-(N-succinocarboxamide)-imidazole <=> Fumarate + 1-(5'-Phosphoribosyl)-5-amino-4-imidazolecarboxamide (R04559, EC 4.3.2.2). Catalysed by adenylosuccinate lyase: MS3_00004093.
(2S,3S)-3-Hydroxy-2-methylbutanoyl-CoA <=> 2-Methylacetoacetyl-CoA. (2S,3S)-3-Hydroxy-2-methylbutanoyl-CoA + NAD+ <=> 2-Methylacetoacetyl-CoA + NADH + H+ (R04203, EC 1.1.1.178, 1.1.1.35). Catalysed by 3-hydroxyacyl-CoA dehydrogenase / 3-hydroxy-2-methylbutyryl-CoA dehydrogenase: MS3_00007148.
Very-long-chain (3R)-3-hydroxyacyl-CoA <=> Very-long-chain 3-oxoacyl-CoA. Very-long-chain (3R)-3-hydroxyacyl-CoA + NADP+ <=> Very-long-chain 3-oxoacyl-CoA + NADPH + H+ (R10826, EC 1.1.1.330). Catalysed by 17beta-estradiol 17-dehydrogenase / very-long-chain 3-oxoacyl-CoA reductase: HSDL1_3 (MS3_00001356), MS3_00008318, HSDL1_11 (MS3_00008319), HSDL1_12 (MS3_00008320), HSDL1_15 (MS3_00010545).
Very-long-chain (3R)-3-hydroxyacyl-CoA <=> Very-long-chain trans-2,3-dehydroacyl-CoA. Very-long-chain (3R)-3-hydroxyacyl-CoA <=> Very-long-chain trans-2,3-dehydroacyl-CoA + H2O (R10827, EC 4.2.1.134). Catalysed by very-long-chain (3R)-3-hydroxyacyl-CoA dehydratase: HPO8_1 (MS3_00002981).
Very-long-chain trans-2,3-dehydroacyl-CoA <=> Very-long-chain acyl-CoA. Very-long-chain acyl-CoA + NADP+ <=> Very-long-chain trans-2,3-dehydroacyl-CoA + NADPH + H+ (R10828, EC 1.3.1.93). Catalysed by very-long-chain enoyl-CoA reductase: ART1 (MS3_00008927).
UDP-glucose <=> D-Glucose 1-phosphate. UTP + D-Glucose 1-phosphate <=> Diphosphate + UDP-glucose (R00289, EC 2.7.7.9). Catalysed by UTP--glucose-1-phosphate uridylyltransferase: UGP2_1 (MS3_00006082).
D-Fructose <=> D-Fructose 6-phosphate. ATP + D-Fructose <=> ADP + D-Fructose 6-phosphate (R00760, EC 2.7.1.1). Catalysed by hexokinase: MS3_00007643.
Sucrose <=> D-Fructose. Sucrose + H2O <=> D-Fructose + D-Glucose (R00801, EC 3.2.1.20). Catalysed by lysosomal alpha-glucosidase: MS3_00006172.
Enzyme N6-(dihydrolipoyl)lysine + NAD+ <=> Enzyme N6-(lipoyl)lysine + NADH + H+ (R07618, EC 1.8.1.4). Catalysed by dihydrolipoyl dehydrogenase: MS3_00006363.
